One subsystem of KBase model GCF_000164675.2, a genome-scale metabolic model of Streptococcus parasanguinis ATCC 15912: 48 reactions and 32 genes.
The model file names no subsystems; reactions are grouped by the subsystem or pathway that their identifiers have in BiGG, VMH, KEGG or MetaCyc, so a group may be only a fragment of its pathway.

- ATP + AMP + H+ <=> 2 ADP in the cytosol. ATP:AMP phosphotransferase (EC 2.7.4.3), encoded by HMPREF0833_RS07990.
- H+ + 5'-Phosphoribosyl-4-carboxy-5-aminoimidazole => CO2 + AIR in the cytosol. 1-(5-Phospho-D-ribosyl)-5-amino-4-imidazolecarboxylate carboxy-lyase (EC 4.1.1.21), encoded by (purK and purE) or purK or purE.
- ATP + 5'-Phosphoribosylformylglycinamidine <=> ADP + Phosphate + H+ + AIR in the cytosol. 2-(Formamido)-N1-(5-phosphoribosyl)acetamidine cyclo-ligase (ADP-forming) (EC 6.3.3.1), encoded by purM.
- H2O + dGMP => Phosphate + Deoxyguanosine in the cytosol. 2'-Deoxyguanosine 5'-monophosphate phosphohydrolase (EC 3.1.3.5), encoded by HMPREF0833_RS05625.
- H2O + dGTP <=> Deoxyguanosine + Triphosphate in the cytosol. dGTP triphosphohydrolase (EC 3.1.5.1), encoded by HMPREF0833_RS04235.
- Phosphate + Deoxyguanosine <=> Guanine + deoxyribose-1-phosphate in the cytosol. Deoxyguanosine:orthophosphate ribosyltransferase (EC 2.4.2.1, 2.4.2.4), encoded by HMPREF0833_RS02070 and deoD.
- Phosphate + Guanosine <=> Guanine + Ribose 1-phosphate in the cytosol. guanosine:phosphate alpha-D-ribosyltransferase (EC 2.4.2.1, 2.4.2.15), encoded by HMPREF0833_RS02070 and deoD.
- PRPP + Guanine => PPi + H+ + GMP in the cytosol. GMP:diphosphate 5-phospho-alpha-D-ribosyltransferase (EC 2.4.2.22, 2.4.2.7, 2.4.2.8), encoded by hpt.
- NADPH + 2 H+ + GMP => NADP + NH3 + IMP in the cytosol. inosine-5'-phosphate:NADP+ oxidoreductase (aminating) (EC 1.6.6.8, 1.7.1.7), encoded by guaC.
- GTP + L-Aspartate + IMP => Phosphate + GDP + 2 H+ + Adenylosuccinate in the cytosol. IMP:L-aspartate ligase (GDP-forming) (EC 6.3.4.4), encoded by HMPREF0833_RS06605.
- Adenylosuccinate <=> AMP + Fumarate in the cytosol. N6-(1,2-dicarboxyethyl)AMP AMP-lyase (fumarate-forming) (EC 4.3.2.2), encoded by purB.
- SAICAR <=> H+ + Fumarate + AICAR in the cytosol. 1-(5'-Phosphoribosyl)-5-amino-4-(N-succinocarboxamide)-imidazole AMP-lyase (EC 4.3.2.2), encoded by purB.
- 10-Formyltetrahydrofolate + AICAR <=> Tetrahydrofolate + FAICAR in the cytosol. 10-Formyltetrahydrofolate:5'-phosphoribosyl-5-amino-4-imidazolecarboxamide formyltransferase (EC 2.1.2.3), encoded by purH.
- 10-Formyltetrahydrofolate + GAR <=> H+ + Tetrahydrofolate + N-Formyl-GAR in the cytosol. 10-Formyltetrahydrofolate:5'-phosphoribosylglycinamide formyltransferase (EC 2.1.2.2), encoded by purN.
- H2O + ATP + L-Glutamine + N-Formyl-GAR => ADP + Phosphate + L-Glutamate + H+ + 5'-Phosphoribosylformylglycinamidine in the cytosol. 5'-Phosphoribosylformylglycinamide:L-glutamine amido-ligase (ADP-forming) (EC 6.3.5.3), encoded by HMPREF0833_RS07485.
- H2O + IMP <=> FAICAR in the cytosol. IMP 1,2-hydrolase (decyclizing) (EC 2.1.2.3, 3.5.4.10), encoded by purH.
- H2O + IMP => Phosphate + Inosine in the cytosol. Inosine 5'-monophosphate phosphohydrolase (EC 3.1.3.5, 3.1.3.99), encoded by HMPREF0833_RS05625.
- Phosphate + Inosine <=> HYXN + Ribose 1-phosphate in the cytosol. inosine:phosphate alpha-D-ribosyltransferase (EC 2.4.2.1, 2.4.2.15), encoded by HMPREF0833_RS02070 and deoD.
- PRPP + HYXN => PPi + H+ + IMP in the cytosol. IMP:diphosphate phospho-D-ribosyltransferase (EC 2.4.2.8), encoded by hpt.
- H2O + NAD + IMP <=> NADH + H+ + XMP in the cytosol. IMP:NAD+ oxidoreductase (EC 1.1.1.205), encoded by guaB.
- H2O + XMP => Phosphate + Xanthosine in the cytosol. Xanthosine 5'-phosphate phosphohydrolase (EC 3.1.3.5), encoded by HMPREF0833_RS05625.
- Phosphate + Xanthosine <=> XAN + Ribose 1-phosphate in the cytosol. Xanthosine:orthophosphate ribosyltransferase (EC 2.4.2.-, 2.4.2.1), encoded by HMPREF0833_RS02070 and deoD.
- PRPP + XAN => PPi + H+ + XMP in the cytosol. XMP:pyrophosphate phosphoribosyltransferase (EC 2.4.2.22, 2.4.2.8), encoded by hpt or HMPREF0833_RS02455.
- ATP + NH3 + XMP => PPi + AMP + 3 H+ + GMP in the cytosol. Xanthosine-5'-phosphate:ammonia ligase (AMP-forming) (EC 6.3.4.1, 6.3.5.2), no gene assigned.
- H2O + GMP => Phosphate + Guanosine in the cytosol. Guanosine 5'-monophosphate phosphohydrolase (EC 3.1.3.5), encoded by HMPREF0833_RS05625.
- ATP + H+ + GMP <=> ADP + GDP in the cytosol. ATP:GMP phosphotransferase (EC 2.7.4.8), encoded by gmk.
- Phosphate + Adenosine <=> Adenine + Ribose 1-phosphate in the cytosol. Adenosine:phosphate alpha-D-ribosyltransferase (EC 2.4.2.1), encoded by HMPREF0833_RS02070 and deoD.
- PRPP + Adenine => PPi + AMP + H+ in the cytosol. AMP:diphosphate phospho-D-ribosyltransferase (EC 2.4.2.7, 2.4.2.8), encoded by HMPREF0833_RS03930.
- Phosphate + Deoxyadenosine <=> Adenine + deoxyribose-1-phosphate in the cytosol. Deoxyadenosine:orthophosphate ribosyltransferase (EC 2.4.2.1), encoded by HMPREF0833_RS02070 and deoD.
- Phosphate + Deoxyinosine <=> HYXN + deoxyribose-1-phosphate in the cytosol. Deoxyinosine:orthophosphate ribosyltransferase (EC 2.4.2.1, 2.4.2.4), encoded by HMPREF0833_RS02070 and deoD.
- GTP + trdrd => H2O + dGTP + trdox in the cytosol. 2'-Deoxyguanosine 5'-triphosphate:oxydized-thioredoxin 2'-oxidoreductase (EC 1.17.4.2), encoded by nrdD.
- 5-Hydroxy-2-oxo-4-ureido-2,5-dihydro-1H-imidazole-5-carboxylate => CO2 + (R)-Allantoin in the cytosol. rxn04457, no gene assigned.
- H2O + L-Glutamine + PRPP => PPi + L-Glutamate + H+ + 5-Phosphoribosylamine in the cytosol. 5-phosphoribosylamine:diphosphate phospho-alpha-D-ribosyltransferase (glutamate-amidating) (EC 2.4.2.14), encoded by purF.
- ATP + Glycine + 5-Phosphoribosylamine => ADP + Phosphate + H+ + GAR in the cytosol. 5-Phospho-D-ribosylamine:glycine ligase (ADP-forming) (EC 6.3.4.13), encoded by purD.
- H2O + AMP => Phosphate + Adenosine in the cytosol. Adenosine 5'-monophosphate phosphohydrolase (EC 3.1.3.5), encoded by HMPREF0833_RS05625.
- H2O + H+ + Adenosine => NH3 + Inosine in the cytosol. Adenosine aminohydrolase (EC 3.5.4.4), encoded by add.
- ATP + H+ + dGMP <=> ADP + dGDP in the cytosol. ATP:(d)GMP phosphotransferase (EC 2.7.4.12, 2.7.4.8), encoded by gmk.
- ATP + L-Aspartate + 5'-Phosphoribosyl-4-carboxy-5-aminoimidazole => ADP + Phosphate + H+ + SAICAR in the cytosol. 1-(5-Phosphoribosyl)-5-amino-4-carboxyimidazole:L-aspartate ligase (ADP-forming) (EC 6.3.2.6), encoded by purC.
- H2O + ADPribose => AMP + 2 H+ + ribose-5-phosphate in the cytosol. ADPribose ribophosphohydrolase (EC 3.6.1.-, 3.6.1.13, 3.6.1.21), encoded by HMPREF0833_RS00775.
- ADP + trdrd => H2O + dADP + trdox in the cytosol. 2'-Deoxyadenosine 5'-diphosphate:oxidized-thioredoxin 2'-oxidoreductase (EC 1.17.4.1), encoded by nrdI and nrdF and nrdE.
- ATP + H+ + dAMP <=> ADP + dADP in the cytosol. ATP:dAMP phosphotransferase (EC 2.7.4.11, 2.7.4.3), encoded by HMPREF0833_RS07990.
- ATP + GTP <=> AMP + 2 H+ + Guanosine 5'-triphosphate,3'-diphosphate in the cytosol. ATP:GTP 3'-diphosphotransferase (EC 2.7.6.5), encoded by HMPREF0833_RS08530 or HMPREF0833_RS02300.
- ATP => PPi + H+ + cAMP in the cytosol. ATP diphosphate-lyase (cyclizing; 3',5'-cyclic-AMP-forming) (EC 4.6.1.1), encoded by HMPREF0833_RS02295 or HMPREF0833_RS02295.
- H2O + dAMP => Phosphate + Deoxyadenosine in the cytosol. 2'-Deoxyadenosine 5'-monophosphate phosphohydrolase (EC 3.1.3.5), encoded by HMPREF0833_RS05625.
- H2O + H+ + Deoxyadenosine => NH3 + Deoxyinosine in the cytosol. Deoxyadenosine aminohydrolase (EC 3.5.4.4), encoded by add.
- GDP + trdrd => H2O + dGDP + trdox in the cytosol. 2'-Deoxyguanosine 5'-diphosphate:oxidized-thioredoxin 2'-oxidoreductase (EC 1.17.4.1), encoded by nrdI and nrdF and nrdE.
- ATP + CO2 + NH3 <=> ADP + 2 H+ + Carbamoylphosphate in the cytosol. ATP:carbamate phosphotransferase (EC 2.7.2.2), encoded by arcC.
- ATP + trdrd => H2O + dATP + trdox in the cytosol. 2'-Deoxyadenosine 5'-triphosphate:oxydized-thioredoxin 2'-oxidoreductase (EC 1.17.4.2), encoded by nrdD.

Subsystem: Purine metabolism